AGORA2 Blautia nov ERR2230066: Purine catabolism
Organism: Blautia nov ERR2230066
9 reactions and 11 genes.

reaction | equation | compartment | EC | gene rule | PMID
5AIZCDC: 5aizc decarboxylase | 5-amino-1-(5-phospho-D-ribosyl)imidazole-4-carboxylate + H+ => 5-amino-1-(5-phospho-D-ribosyl)imidazole + CO2 | cytosol | 4.1.1.21 | (ERR2230066.contigs.RAST.CDS.887 and unknown gene) or ERR2230066.contigs.RAST.CDS.887 | -
ADA: Adenosine Deaminase | Adenosine + H2O + H+ => Inosine + Ammonium | cytosol | 3.5.4.4 | ERR2230066.contigs.RAST.CDS.2637 or ERR2230066.contigs.RAST.CDS.3175 or ERR2230066.contigs.RAST.CDS.1199 | -
PUNP5: Purine-Nucleoside Phosphorylase (Inosine) | Inosine + phosphate <=> Hypoxanthine + alpha-D-Ribose 1-phosphate | cytosol | 2.4.2.1, 2.4.2.15 | ERR2230066.contigs.RAST.CDS.991 or ERR2230066.contigs.RAST.CDS.535 | -
PUNP6: Purine-Nucleoside Phosphorylase (Deoxyinosine) | Deoxyinosine + phosphate <=> 2-Deoxy-D-ribose 1-phosphate + Hypoxanthine | cytosol | 2.4.2.1, 2.4.2.4 | ERR2230066.contigs.RAST.CDS.535 or ERR2230066.contigs.RAST.CDS.991 | -
PUNP2: Purine-Nucleoside Phosphorylase (Deoxyadenosine) | 2-deoxyadenosine + phosphate <=> 2-Deoxy-D-ribose 1-phosphate + Adenine | cytosol | 2.4.2.1 | ERR2230066.contigs.RAST.CDS.991 or ERR2230066.contigs.RAST.CDS.535 | -
PUNP4: Purine-Nucleoside Phosphorylase (Deoxyguanosine) | Deoxyguanosine + phosphate <=> 2-Deoxy-D-ribose 1-phosphate + Guanine | cytosol | 2.4.2.1, 2.4.2.4 | ERR2230066.contigs.RAST.CDS.991 or ERR2230066.contigs.RAST.CDS.535 | -
PUNP3: Purine-Nucleoside Phosphorylase (Guanosine) | Guanosine + phosphate <=> Guanine + alpha-D-Ribose 1-phosphate | cytosol | 2.4.2.1, 2.4.2.15 | ERR2230066.contigs.RAST.CDS.991 or ERR2230066.contigs.RAST.CDS.535 | -
ADNUC: adenosine hydrolase | Adenosine + H2O => Adenine + D-ribose | cytosol | 3.2.2.8 | ERR2230066.contigs.RAST.CDS.2123 or ERR2230066.contigs.RAST.CDS.1793 or ERR2230066.contigs.RAST.CDS.2126 | -
XPPTr: Xanthine phosphoribosyltransferase, reversible | Diphosphate + Xanthosine 5-phosphate <=> 5-Phospho-alpha-D-ribose 1-diphosphate + Xanthine | cytosol | 2.4.2.22, 2.4.2.8 | ERR2230066.contigs.RAST.CDS.2737 or ERR2230066.contigs.RAST.CDS.1200 | -